1174 (emmaatlls/git_repository_emma): Pyruvate metabolism
Organism: an organism or community that the file does not name
18 reactions and 25 genes.
The model file names no subsystems; reactions are grouped by the subsystem or pathway that their identifiers have in BiGG, VMH, KEGG or MetaCyc, so a group may be only a fragment of its pathway.

- Acetate + ATP <=> Acetyl-adenylate + Diphosphate in the cytosol. AADb, encoded by CMLODL_02366 or CMLODL_04980.
- Acetyl-adenylate + Coenzyme A <=> Acetyl-CoA + AMP in the cytosol. AADa, encoded by CMLODL_02366 or CMLODL_04980.
- Acetaldehyde + Coenzyme A + Nicotinamide adenine dinucleotide <=> Acetyl-CoA + H+ + Nicotinamide adenine dinucleotide - reduced in the cytosol. Acetaldehyde dehydrogenase (acetylating) (EC 1.2.1.10), encoded by CMLODL_01045 or CMLODL_01390 or CMLODL_05298. Rhea 23288, 23289; KEGG R00228; MetaNetX MNXR95210.
- Acetyl-CoA + Phosphate <=> Acetyl phosphate + Coenzyme A in the cytosol. Phosphotransacetylase (EC 2.3.1.8), encoded by CMLODL_05259. Rhea 19521, 19522; KEGG R00230; MetaNetX MNXR103319.
- Hydroxy ethyl Thiamin diphosphate + Lipoamide <=> S-Acetyldihydrolipoamide + Thiamine diphosphate in the cytosol. 2-alpha-Hydroxyethylthiamine diphosphate lipoamide, encoded by CMLODL_02999.
- Acetate + ATP + Coenzyme A => Acetyl-CoA + AMP + Diphosphate in the cytosol. Acetyl-CoA synthetase (EC 6.2.1.1), encoded by CMLODL_01062 or CMLODL_02366 or CMLODL_04432 or CMLODL_04980. Rhea 23176, 23177; KEGG R00235; MetaNetX MNXR95413.
- L-Lactaldehyde + Nicotinamide adenine dinucleotide <=> H+ + Methylglyoxal + Nicotinamide adenine dinucleotide - reduced in the cytosol. Alcohol dehydrogenase (L-lactaldehyde) (EC 1.1.1.21, 1.1.1.6, 1.1.1.78), encoded by CMLODL_03856. KEGG R02531, R10715; MetaNetX MNXR95715.
- Reduced glutathione + Methylglyoxal => (R)-S-Lactoylglutathione in the cytosol. GLYCS_I, encoded by CMLODL_00028.
- H2O + (R)-S-Lactoylglutathione => Reduced glutathione + H+ + L-Lactate in the cytosol. GLYCS_II, encoded by CMLODL_01762 or CMLODL_04610.
- Reduced glutathione + D-Lactaldehyde + Nicotinamide adenine dinucleotide <=> H+ + (R)-S-Lactoylglutathione + Nicotinamide adenine dinucleotide - reduced in the cytosol. D-Lactaldehyde NAD+ oxidoreductase (glutathione-formylating), encoded by CMLODL_03856. KEGG R03082; MetaNetX MNXR101009.
- 2 Ferricytochrome c C42H52FeN8O6S2 + L-Lactate => 2 Ferrocytochrome c C42H53FeN8O6S2 + Pyruvate in the cytosol. L LACD, encoded by CMLODL_05024. MetaNetX MNXR101095.
- D-Lactate + Nicotinamide adenine dinucleotide <=> H+ + Nicotinamide adenine dinucleotide - reduced + Pyruvate in the cytosol. D-lactate dehydrogenase (EC 1.1.1.28), encoded by CMLODL_05362. Rhea 16369, 16370; KEGG R00704; MetaNetX MNXR101037.
- Acetol cytosol + H+ + Nicotinamide adenine dinucleotide phosphate - reduced => (S)-Propane-1,2-diol + Nicotinamide adenine dinucleotide phosphate in the cytosol. Aldose reductase (acetol), encoded by CMLODL_01996. MetaNetX MNXR95789.
- ATP [cytosol] + H2O [cytosol] + Sodium [cytosol] => ADP [cytosol] + H+ [cytosol] + Sodium [extracellular space] + Phosphate [cytosol]. Sodium transport out via ABC system (EC 3.6.3.15, 3.6.3.7), encoded by CMLODL_01583. Rhea 14633, 14634; MetaNetX MNXR101802.
- H+ + Oxaloacetate => CO2 + Pyruvate in the cytosol. Oxaloacetate decarboxylase (EC 1.1.1.38, 1.1.1.40, 4.1.1.3), encoded by CMLODL_01057 or CMLODL_01642. Rhea 15641, 15642; KEGG R00217; MetaNetX MNXR102097.
- H+ [cytosol] + 2 Sodium [cytosol] + Oxaloacetate [cytosol] => CO2 [cytosol] + 2 Sodium [periplasm] + Pyruvate [cytosol]. Oxaloacetate decarboxylase sodium pump, encoded by CMLODL_03035. MetaNetX MNXR102098.
- Acetaldehyde + H+ + Nicotinamide adenine dinucleotide - reduced <=> Ethanol + Nicotinamide adenine dinucleotide in the cytosol. Alcohol dehydrogenase  reverse rxn  acetaldehyde   ethanol (EC 1.1.1.1, 1.1.1.71), encoded by CMLODL_01086 or CMLODL_02715 or CMLODL_03686 or CMLODL_03856. Rhea 25290, 25291; KEGG R00754; MetaNetX MNXR95725.
- Ethanol + Nicotinamide adenine dinucleotide <=> Acetaldehyde + H+ + Nicotinamide adenine dinucleotide - reduced in the cytosol. Alcohol dehydrogenase (ethanol) (EC 1.1.1.1, 1.1.1.71), encoded by CMLODL_01423 or CMLODL_02715 or CMLODL_03856 or CMLODL_05544. Rhea 25290, 25291; KEGG R00754; MetaNetX MNXR95725.

Genes: CMLODL_02366, CMLODL_04980, CMLODL_01045, CMLODL_01390, CMLODL_05298, CMLODL_02999, CMLODL_01062, CMLODL_04432, CMLODL_03856, CMLODL_01086, CMLODL_02715, CMLODL_03686, CMLODL_01423, CMLODL_05544, CMLODL_01996, CMLODL_00028, CMLODL_01762, CMLODL_04610, CMLODL_05362, CMLODL_05024, CMLODL_01583, CMLODL_01057, CMLODL_01642, CMLODL_03035, CMLODL_05259